L-isoleucine biosynthesis V in an organism or community that the file does not name
Subsystem of akk_GCF_018847135.1 (Zhangjyfree/fast-mic-manuscript), a genome-scale metabolic model of an organism or community that the file does not name. It holds 3 reactions.

1. L-Leucine:2-oxoglutarate aminotransferase, EC 2.6.1.42
   2-Oxoglutarate + L-Leucine <=> L-Glutamate + 4MOP  (cytosol)

2. L-Valine:2-oxoglutarate aminotransferase, EC 2.6.1.42
   2-Oxoglutarate + L-Valine <=> L-Glutamate + 3-Methyl-2-oxobutanoate  (cytosol)

3. L-Isoleucine:2-oxoglutarate aminotransferase, EC 2.6.1.42
   2-Oxoglutarate + L-Isoleucine <=> L-Glutamate + 3MOP  (cytosol)